Cardiolipin Biosynthesis CL(i-13:0/i-19:0/a-25:0/i-22:0) (SMP0059285, PW060224)

Organism: Homo sapiens
Category: Metabolite Pathway / Disease

Reactions
1. NADH + Dihydroxyacetone phosphate + Hydrogen Ion => NAD + Glycerol 3-phosphate; catalysed by Glycerol-3-phosphate dehydrogenase [NAD(+)], cytoplasmic (GPD1)
2. Isotridecanoyl-CoA + Glycerol 3-phosphate => Coenzyme A + LPA(i-13:0/0:0); catalysed by Glycerol-3-phosphate acyltransferase 1, mitochondrial (GPAM)
3. LPA(i-13:0/0:0) + Isononadecanoyl-CoA => Coenzyme A + PA(i-13:0/i-19:0); catalysed by 1-acyl-sn-glycerol-3-phosphate acyltransferase epsilon (AGPAT5)
4. Cytidine triphosphate + PA(i-13:0/i-19:0) => CDP-DG(i-13:0/i-19:0) + Pyrophosphate; catalysed by Phosphatidate cytidylyltransferase 2 (CDS2); EC 2.7.7.41
5. CDP-DG(i-13:0/i-19:0) + Glycerol 3-phosphate => PGP(i-13:0/i-19:0) + Cytidine monophosphate; catalysed by CDP-diacylglycerol--glycerol-3-phosphate 3-phosphatidyltransferase, mitochondrial (PGS1); EC 2.7.8.5
6. PGP(i-13:0/i-19:0) + Water => PG(i-13:0/i-19:0) + Phosphate; catalysed by Phosphatidylglycerophosphatase and protein-tyrosine phosphatase 1 (PTPMT1)
7. PG(i-13:0/i-19:0) + CDP-DG(a-25:0/i-22:0) => Cytidine monophosphate + CL(i-13:0/i-19:0/a-25:0/i-22:0); catalysed by Cardiolipin synthase (CRLS1)

Linked pathways
Glycolysis via Dihydroxyacetone phosphate

Proteins
Phosphatidate cytidylyltransferase 2 (CDS2, O95674); Cardiolipin synthase (CRLS1, Q9UJA2); CDP-diacylglycerol--glycerol-3-phosphate 3-phosphatidyltransferase, mitochondrial (PGS1, Q32NB8); Glycerol-3-phosphate acyltransferase 1, mitochondrial (GPAM, Q9HCL2); Glycerol-3-phosphate dehydrogenase [NAD(+)], cytoplasmic (GPD1, P21695); Phosphatidylglycerophosphatase and protein-tyrosine phosphatase 1 (PTPMT1, Q8WUK0); 1-acyl-sn-glycerol-3-phosphate acyltransferase epsilon (AGPAT5, Q9NUQ2)

Metabolites
CDP-DG(a-25:0/i-22:0); CDP-DG(i-13:0/i-19:0); CL(i-13:0/i-19:0/a-25:0/i-22:0); Coenzyme A; Cytidine monophosphate; Cytidine triphosphate; Dihydroxyacetone phosphate; Glycerol 3-phosphate; Hydrogen Ion; Isononadecanoyl-CoA; Isotridecanoyl-CoA; LPA(i-13:0/0:0); NAD; NADH; PA(i-13:0/i-19:0); PG(i-13:0/i-19:0); PGP(i-13:0/i-19:0); Phosphate; Pyrophosphate; Water

Description
Cardiolipin (CL) is an important component of the inner mitochondrial membrane where it constitutes about 20% of the total lipid composition. It is essential for the optimal function of numerous enzymes that are involved in mitochondrial energy metabolism. (Wikipedia) Cardiolipin biosynthesis occurs mainly in the mitochondria, but there also exists an alternative synthesis route for CDP-diacylglycerol that takes place in the endoplasmic reticulum. This second route may supplement this pathway. All membrane-localized enzymes are coloured dark green in the image. First, dihydroxyacetone phosphate (or glycerone phosphate) from glycolysis is used by the cytosolic enzyme glycerol-3-phosphate dehydrogenase [NAD(+)] to synthesize sn-glycerol 3-phosphate. Second, the mitochondrial outer membrane enzyme glycerol-3-phosphate acyltransferase esterifies an acyl-group to the sn-1 position of sn-glycerol 3-phosphate to form 1-acyl-sn-glycerol 3-phosphate (lysophosphatidic acid or LPA). Third, the enzyme 1-acyl-sn-glycerol-3-phosphate acyltransferase converts LPA into phosphatidic acid (PA or 1,2-diacyl-sn-glycerol 3-phosphate) by esterifying an acyl-group to the sn-2 position of the glycerol backbone. PA is then transferred to the inner mitochondrial membrane to continue cardiolipin synthesis. Fourth, magnesium-dependent phosphatidate cytidylyltransferase catalyzes the conversion of PA into CDP-diacylglycerol. Fifth, CDP-diacylglycerol--glycerol-3-phosphate 3-phosphatidyltransferase synthesizes phosphatidylglycerophosphate (PGP). Sixth, phosphatidylglycerophosphatase and protein-tyrosine phosphatase dephosphorylates PGP to form phosphatidylglycerol (PG). Last, cardiolipin synthase catalyzes the synthesis of cardiolipin by transferring a phosphatidyl group from a second CDP-diacylglycerol to PG. It requires a divalent metal cation cofactor. Newly synthesized cardiolipins undergo remodeling, a process carried out by the enzyme tafazzin. A mutated tafazzin gene disrupts this post-synthetic remodeling and causes Barth syndrome (BTHS), an X-linked human disease (PMID: 16973164). BTHS patients seem to lack acyl specificity and consequently, many potential cardiolipin species can exist (PMID: 16226238).

References
PMID 16678169, PMID 21173190, PMID 22409430, PMID 18238778, PMID 16460752, PMID 24549054, PMID 7772607, PMID 14702039, PMID 17974005